# Cardiolipin Biosynthesis CL(22:5(7Z,10Z,13Z,16Z,19Z)/22:6(4Z,7Z,10Z,13Z,16Z,19Z)/16:0/18:4(6Z,9Z,12Z,15Z)) (SMP0287720)

Organism: Homo sapiens
Category: Metabolite Pathway / Metabolic

## Summary
Cardiolipin (CL) is an important component of the inner mitochondrial membrane where it constitutes about 20% of the total lipid composition. It is essential for the optimal function of numerous enzymes that are involved in mitochondrial energy metabolism (Wikipedia). Cardiolipin biosynthesis occurs mainly in the mitochondria, but there also exists an alternative synthesis route for CDP-diacylglycerol that takes place in the endoplasmic reticulum. This second route may supplement this pathway. All membrane-localized enzymes are coloured dark green in the image. First, dihydroxyacetone phosphate (or glycerone phosphate) from glycolysis is used by the cytosolic enzyme glycerol-3-phosphate dehydrogenase [NAD(+)] to synthesize sn-glycerol 3-phosphate. Second, the mitochondrial outer membrane enzyme glycerol-3-phosphate acyltransferase esterifies an acyl-group to the sn-1 position of sn-glycerol 3-phosphate to form 1-acyl-sn-glycerol 3-phosphate (lysophosphatidic acid or LPA). Third, the enzyme 1-acyl-sn-glycerol-3-phosphate acyltransferase converts LPA into phosphatidic acid (PA or 1,2-diacyl-sn-glycerol 3-phosphate) by esterifying an acyl-group to the sn-2 position of the glycerol backbone. PA is then transferred to the inner mitochondrial membrane to continue cardiolipin synthesis. Fourth, magnesium-dependent phosphatidate cytidylyltransferase catalyzes the conversion of PA into CDP-diacylglycerol. Fifth, CDP-diacylglycerol--glycerol-3-phosphate 3-phosphatidyltransferase synthesizes phosphatidylglycerophosphate (PGP). Sixth, phosphatidylglycerophosphatase and protein-tyrosine phosphatase dephosphorylates PGP to form phosphatidylglycerol (PG). Last, cardiolipin synthase catalyzes the synthesis of cardiolipin by transferring a phosphatidyl group from a second CDP-diacylglycerol to PG. It requires a divalent metal cation cofactor.

## References
PMID 16678169, PMID 21173190, PMID 22409430, PMID 16460752, PMID 24549054, PMID 7772607, PMID 14702039, PMID 17974005